Escherichia_30 (cgj-tang/MAMBO_MCMC_run): genome-scale metabolic model of an organism or community that the file does not name
File Escherichia_30.xml in the GitHub repository cgj-tang/MAMBO_MCMC_run.

The model has 1591 reactions, 1267 metabolites and 1144 genes. Metabolites by compartment: cytosol_0 1102, extracellular_0 165.
The model file names no subsystems; reactions are grouped by the subsystem or pathway that their identifiers have in BiGG, VMH, KEGG or MetaCyc, so a group may be only a fragment of its pathway.

Subsystems (reactions, genes):
- Reactions with no subsystem: 447, 268
- Transport: 206, 307
- Exchange and demand reactions: 167, 0
- Purine metabolism: 73, 53
- Pyrimidine metabolism: 64, 39
- Fatty acid biosynthesis: 32, 14
- Arginine and proline metabolism: 27, 28
- Glycine, serine and threonine metabolism: 25, 32
- Porphyrin and chlorophyll metabolism: 24, 17
- Glycolysis / Gluconeogenesis: 20, 33
- Pentose and glucuronate interconversions: 19, 21
- Alanine, aspartate and glutamate metabolism: 18, 25
- Lipopolysaccharide biosynthesis: 18, 16
- Phenylalanine, tyrosine and tryptophan biosynthesis: 18, 19
- Pentose phosphate pathway: 18, 22
- Fatty acid elongation: 18, 5
- Ubiquinone and other terpenoid-quinone biosynthesis: 17, 15
- Folate biosynthesis: 16, 14
- Glyoxylate and dicarboxylate metabolism: 16, 24
- Nicotinate and nicotinamide metabolism: 15, 15
- Cysteine and methionine metabolism: 14, 12
- Fructose and mannose metabolism: 14, 14
- Pyruvate metabolism: 14, 24
- Amino sugar and nucleotide sugar metabolism: 13, 14
- Galactose metabolism: 13, 13
- Starch and sucrose metabolism: 13, 11
- Vitamin B6 metabolism: 12, 10
- Pantothenate and CoA biosynthesis: 12, 9
- Citrate cycle (TCA cycle): 11, 13
- Propanoate metabolism: 11, 14
- Histidine metabolism: 10, 8
- Phenylalanine metabolism: 10, 13
- Valine, leucine and isoleucine biosynthesis: 10, 7
- Tyrosine metabolism: 10, 9
- Terpenoid backbone biosynthesis: 10, 4
- Lysine biosynthesis: 9, 8
- Valine, leucine and isoleucine degradation: 8, 6
- Glutathione metabolism: 7, 15
- Streptomycin biosynthesis: 6, 7
- Glycerophospholipid metabolism: 6, 8
- Peptidoglycan biosynthesis: 6, 4
- Riboflavin metabolism: 6, 3
- Thiamine metabolism: 6, 5
- Ascorbate and aldarate metabolism: 6, 5
- Biotin metabolism: 5, 7
- Nitrogen metabolism: 5, 5
- Fatty Acid Degradation: 4, 5
- Sulfur metabolism: 4, 5
- One carbon pool by folate: 4, 3
- Taurine and hypotaurine metabolism: 3, 4
- Lysine degradation: 3, 3
- D-Glutamine and D-glutamate metabolism: 3, 3
- Butanoate metabolism: 3, 6
- Glycerolipid metabolism: 3, 8
- Methane metabolism: 3, 7
- superpathway of chorismate metabolism: 3, 4
- L-carnitine degradation I: 2, 2
- Biosynthesis of siderophore group nonribosomal peptides: 2, 2
- D-Alanine metabolism: 2, 4
- Inositol phosphate metabolism: 2, 1
- beta-Alanine metabolism: 2, 2
- Carbon fixation in photosynthetic organisms: 2, 5
- long-chain fatty acid activation: 2, 4
- Butirosin and neomycin biosynthesis: 2, 2
- aerobic respiration I (cytochrome c): 2, 9
- glycerol-3-phosphate to cytochrome bo oxidase electron transfer: 2, 3
- Lipid A-core biosynthesis (E. coli K-12): 2, 2
- Naphthalene degradation: 1, 1
- Lipoic acid metabolism: 1, 2
- spermine and spermidine degradation I: 1, 1
- arsenic detoxification (mammals): 1, 1
- pentose phosphate pathway (oxidative branch) I: 1, 1
- superoxide radicals degradation: 1, 3
- trehalose biosynthesis I: 1, 1
- Aminobenzoate degradation: 1, 1
- Selenocompound metabolism: 1, 1
- TCA cycle VII (acetate-producers): 1, 1
- glycerol degradation I: 1, 1
- superpathway of (Kdo)2-lipid A biosynthesis: 1, 1
- superpathway of phospholipid biosynthesis I (bacteria): 1, 3
- glycerol degradation V: 1, 3
- ATP biosynthesis: 1, 9
- sedoheptulose bisphosphate bypass: 1, 1
- superpathway of methylglyoxal degradation: 1, 2
- Cyanoamino acid metabolism: 1, 3
- Tryptophan metabolism: 1, 1
- pyruvate to cytochrome bo oxidase electron transfer: 1, 1
- superpathway of purine nucleotides de novo biosynthesis II: 1, 1
- L-lysine biosynthesis I: 1, 1
- superpathway of histidine, purine, and pyrimidine biosynthesis: 1, 1
- glucose and glucose-1-phosphate degradation: 1, 1
- enterobacterial common antigen biosynthesis: 1, 1
- choline-O-sulfate degradation: 1, 1
- Carbon fixation pathways in prokaryotes: 1, 8
- (aminomethyl)phosphonate degradation: 1, 1
- aminopropanol phosphate biosynthesis II: 1, 0
- Tropane, piperidine and pyridine alkaloid biosynthesis: 1, 0
- L-leucine degradation I: 1, 0

Biomass reaction GramNegativeBiomass auto biomass: 35.5403 H2O + 40.1102 ATP + 0.00309647 NAD + 0.00309647 NADP + 0.00309647 CoA + 0.00309647 FAD + 0.00309647 Pyridoxal phosphate + 0.00309647 S-Adenosyl-L-methionine + 0.219088 L-Glutamate + 0.00309647 Heme + 0.00309647 Mn2+ + 0.50987 Glycine + 0.00309647 Zn2+ + 0.427934 L-Alanine + 0.135407 GTP + 0.285438 L-Lysine + 0.200831 L-Aspartate + 0.00309647 GSH + 0.00309647 Sulfate + 0.246697 L-Arginine + 0.0841036 CTP + 0.219088 L-Glutamine + 0.179456 L-Serine + 0.00309647 TPP + 0.00309647 Cu2+ + 0.127801 L-Methionine + 0.0908319 UTP + 0.00309647 Ca2+ + 0.0472019 L-Tryptophan + 0.154519 L-Phenylalanine + 0.120677 L-Tyrosine + 0.0761465 L-Cysteine + 0.00309647 Tetrahydrofolate + 0.00309647 Cl- + 0.375389 L-Leucine + 0.0157806 dATP + 0.00309647 Putrescine + 0.0792636 L-Histidine + 0.184355 L-Proline + 0.200831 L-Asparagine + 0.00309647 Co2+ + 0.352233 L-Valine + 0.211073 L-Threonine + 0.00309647 Calomide + 0.00309647 10-Formyltetrahydrofolate + 0.00309647 K+ + 0.00309647 Riboflavin + 0.0162605 dGTP + 0.00309647 Mg + 0.00309647 Spermidine + 0.241799 L-Isoleucine + 0.00309647 5-Methyltetrahydrofolate + 0.0162605 dCTP + 0.0157806 TTP + 0.00309647 Siroheme + 0.0250106 Bactoprenyl diphosphate + 0.00309647 Fe2+ + 0.00309647 fe3 + 0.00309647 ACP + 0.00309647 2-Demethylmenaquinone 8 + 0.0250106 core oligosaccharide lipid A + 0.00309647 Menaquinone 8 + 0.010648 phosphatidylethanolamine dioctadecanoyl + 0.010648 Phosphatidylglycerol dioctadecanoyl + 0.00309647 Ubiquinone-8 + 0.0250106 Peptidoglycan polymer (n subunits) + 0.010648 Diisoheptadecanoylphosphatidylethanolamine + 0.010648 Dianteisoheptadecanoylphosphatidylethanolamine + 0.010648 Diisoheptadecanoylphosphatidylglycerol + 0.010648 Dianteisoheptadecanoylphosphatidylglycerol + 0.010648 Stearoylcardiolipin (B. subtilis) + 0.010648 Isoheptadecanoylcardiolipin (B. subtilis) + 0.010648 Anteisoheptadecanoylcardiolipin (B. subtilis) + Protein biosynthesis + DNA replication + RNA transcription => 40 ADP + 39.9969 Phosphate + 0.4846 PPi + 40 H+ + 0.00309647 Dimethylbenzimidazole + 0.00309647 Cobinamide + Biomass + 0.00309647 apo-ACP + 0.0250106 Peptidoglycan polymer (n-1 subunits)